Cardiolipin Biosynthesis CL(a-13:0/a-13:0/i-20:0/a-25:0) (SMP0043900, PW044804)

Organism: Homo sapiens
Category: Disease

Description
Cardiolipin (CL) is an important component of the inner mitochondrial membrane where it constitutes about 20% of the total lipid composition. It is essential for the optimal function of numerous enzymes that are involved in mitochondrial energy metabolism. (Wikipedia) Cardiolipin biosynthesis occurs mainly in the mitochondria, but there also exists an alternative synthesis route for CDP-diacylglycerol that takes place in the endoplasmic reticulum. This second route may supplement this pathway. All membrane-localized enzymes are coloured dark green in the image. First, dihydroxyacetone phosphate (or glycerone phosphate) from glycolysis is used by the cytosolic enzyme glycerol-3-phosphate dehydrogenase [NAD(+)] to synthesize sn-glycerol 3-phosphate. Second, the mitochondrial outer membrane enzyme glycerol-3-phosphate acyltransferase esterifies an acyl-group to the sn-1 position of sn-glycerol 3-phosphate to form 1-acyl-sn-glycerol 3-phosphate (lysophosphatidic acid or LPA). Third, the enzyme 1-acyl-sn-glycerol-3-phosphate acyltransferase converts LPA into phosphatidic acid (PA or 1,2-diacyl-sn-glycerol 3-phosphate) by esterifying an acyl-group to the sn-2 position of the glycerol backbone. PA is then transferred to the inner mitochondrial membrane to continue cardiolipin synthesis. Fourth, magnesium-dependent phosphatidate cytidylyltransferase catalyzes the conversion of PA into CDP-diacylglycerol. Fifth, CDP-diacylglycerol--glycerol-3-phosphate 3-phosphatidyltransferase synthesizes phosphatidylglycerophosphate (PGP). Sixth, phosphatidylglycerophosphatase and protein-tyrosine phosphatase dephosphorylates PGP to form phosphatidylglycerol (PG). Last, cardiolipin synthase catalyzes the synthesis of cardiolipin by transferring a phosphatidyl group from a second CDP-diacylglycerol to PG. It requires a divalent metal cation cofactor. Newly synthesized cardiolipins undergo remodeling, a process carried out by the enzyme tafazzin. A mutated tafazzin gene disrupts this post-synthetic remodeling and causes Barth syndrome (BTHS), an X-linked human disease (PMID: 16973164). BTHS patients seem to lack acyl specificity and consequently, many potential cardiolipin species can exist (PMID: 16226238).

Reactions
1. NADH + Dihydroxyacetone phosphate + Hydrogen Ion => NAD + Glycerol 3-phosphate; enzyme: Glycerol-3-phosphate dehydrogenase [NAD(+)], cytoplasmic (GPD1)
2. Anteisotridecanoyl-CoA + Glycerol 3-phosphate => Coenzyme A + LPA(a-13:0/0:0); enzyme: Glycerol-3-phosphate acyltransferase 1, mitochondrial (GPAM)
3. Anteisotridecanoyl-CoA + LPA(a-13:0/0:0) => Coenzyme A + PA(a-13:0/a-13:0); enzyme: 1-acyl-sn-glycerol-3-phosphate acyltransferase epsilon (AGPAT5)
4. Cytidine triphosphate + PA(a-13:0/a-13:0) => CDP-DG(a-13:0/a-13:0) + Pyrophosphate; enzyme: Phosphatidate cytidylyltransferase 2 (CDS2); EC 2.7.7.41
5. CDP-DG(a-13:0/a-13:0) + Glycerol 3-phosphate => Cytidine monophosphate + PGP(a-13:0/a-13:0); enzyme: CDP-diacylglycerol--glycerol-3-phosphate 3-phosphatidyltransferase, mitochondrial (PGS1); EC 2.7.8.5
6. Water + PGP(a-13:0/a-13:0) => Phosphate + PG(a-13:0/a-13:0); enzyme: Phosphatidylglycerophosphatase and protein-tyrosine phosphatase 1 (PTPMT1)
7. CDP-DG(i-20:0/a-25:0) + PG(a-13:0/a-13:0) => Cytidine monophosphate + CL(a-13:0/a-13:0/i-20:0/a-25:0); enzyme: Cardiolipin synthase (CRLS1)

Linked pathways
Glycolysis via Dihydroxyacetone phosphate

Proteins
Phosphatidate cytidylyltransferase 2 (CDS2, O95674); Cardiolipin synthase (CRLS1, Q9UJA2); CDP-diacylglycerol--glycerol-3-phosphate 3-phosphatidyltransferase, mitochondrial (PGS1, Q32NB8); Glycerol-3-phosphate acyltransferase 1, mitochondrial (GPAM, Q9HCL2); Glycerol-3-phosphate dehydrogenase [NAD(+)], cytoplasmic (GPD1, P21695); Phosphatidylglycerophosphatase and protein-tyrosine phosphatase 1 (PTPMT1, Q8WUK0); 1-acyl-sn-glycerol-3-phosphate acyltransferase epsilon (AGPAT5, Q9NUQ2)

Metabolites
Anteisotridecanoyl-CoA; CDP-DG(a-13:0/a-13:0); CDP-DG(i-20:0/a-25:0); CL(a-13:0/a-13:0/i-20:0/a-25:0); Coenzyme A; Cytidine monophosphate; Cytidine triphosphate; Dihydroxyacetone phosphate; Glycerol 3-phosphate; Hydrogen Ion; LPA(a-13:0/0:0); NAD; NADH; PA(a-13:0/a-13:0); PG(a-13:0/a-13:0); PGP(a-13:0/a-13:0); Phosphate; Pyrophosphate; Water

References
PMID 16678169, PMID 21173190, PMID 22409430, PMID 18238778, PMID 16460752, PMID 24549054, PMID 7772607, PMID 14702039, PMID 17974005